One subsystem of Lactobacillus salivarius strain KLA003 (Tjmoutinho/Lactobacillus), a genome-scale metabolic model of Ligilactobacillus salivarius: 5 reactions and 4 genes.
The model file names no subsystems; reactions are grouped by the subsystem or pathway that their identifiers have in BiGG, VMH, KEGG or MetaCyc, so a group may be only a fragment of its pathway.

reaction | equation | compartment | EC | gene rule | PMID
(R)-Glycerate:NAD+ oxidoreductase | NAD + Glycerate <-> NADH + H+ + Tartronate semialdehyde | cytosol | 1.1.1.60 | 1624__SBML_DOTSSBML_DOT__peg_._2143 or 1624__SBML_DOTSSBML_DOT__peg_._2143 | -
(R)-Glycerate:NADP+ oxidoreductase | NADP + Glycerate <-> NADPH + H+ + Tartronate semialdehyde | cytosol | 1.1.1.60 | 1624__SBML_DOTSSBML_DOT__peg_._2143 or 1624__SBML_DOTSSBML_DOT__peg_._2143 | -
glycine synthase | NAD + Glycine + Tetrahydrofolate <-> NADH + CO2 + NH3 + 5-10-Methylenetetrahydrofolate | cytosol | 1.4.4.2, 1.8.1.4, 2.1.2.10 | 1624__SBML_DOTSSBML_DOT__peg_._1833 | -
2-Phosphoglycolate phosphohydrolase | H2O + 2-Phosphoglycolate -> Phosphate + Glycolate | cytosol | 3.1.3.18 | 1624__SBML_DOTSSBML_DOT__peg_._1668 | -
hydroxypyruvate carboxy-lyase (glycolaldehyde-forming) | H+ + Hydroxypyruvate <-> CO2 + Glycolaldehyde | cytosol | 4.1.1.40 | 1624__SBML_DOTSSBML_DOT__peg_._2190 | -

Subsystem: Glyoxylate and dicarboxylate metabolism